Lactobacillus acetotolerans DSM 20749 = JCM 3825 (Tjmoutinho/Lactobacillus): Carbon fixation in photosynthetic organisms
Organism: Lactobacillus acetotolerans DSM 20749 = JCM 3825
3 reactions and 3 genes.
The model file names no subsystems; reactions are grouped by the subsystem or pathway that their identifiers have in BiGG, VMH, KEGG or MetaCyc, so a group may be only a fragment of its pathway.

- Sedoheptulose 1,7-bisphosphate <-> Glycerone-phosphate + D-Erythrose4-phosphate in the cytosol. Sedoheptulose 1,7-bisphosphate D-glyceraldehyde-3-phosphate-lyase (EC 4.1.2.-, 4.1.2.13), encoded by 1423714_._4_._peg_._344.
- D-fructose-6-phosphate + Glyceraldehyde3-phosphate <-> D-Xylulose5-phosphate + D-Erythrose4-phosphate in the cytosol. D-Fructose 6-phosphate:D-glyceraldehyde-3-phosphate glycolaldehyde transferase (EC 2.2.1.1), encoded by 1423714_._4_._peg_._844.
- Phosphate + D-fructose-6-phosphate -> H2O + Acetylphosphate + D-Erythrose4-phosphate in the cytosol. D-fructose-6-phosphate D-erythrose-4-phosphate-lyase (adding phosphate; acetyl-phosphate-forming) (EC 4.1.2.22), encoded by 1423714_._4_._peg_._1381.